One subsystem of Path2Models BMID000000140682, a genome-scale metabolic model of Zygosaccharomyces rouxii (strain ATCC 2623 / CBS 732 / NBRC 1130 / NCYC 568 / NRRL Y-229): 17 reactions and 11 genes.
The model assigns no subsystems; reactions are grouped by the KEGG pathway of their KEGG reaction, so a group may be only a fragment of its pathway. Arrows are two-way because the pipeline did not curate directions.

reaction | equation | compartment | EC | gene rule | PMID
hexadecanoyl-CoA:NADP+ trans-2-oxidoreductase | H(+) + (E)-hexadec-2-enoyl-CoA + NADPH <=> NADP(+) + palmitoyl-CoA | intracellular | 1.3.1.38, 1.3.1.8 | ZYRO0A03916g or ZYRO0E08338g | -
trans-Tetradec-2-enoyl-CoA reductase | H(+) + NADPH + trans-tetradec-2-enoyl-CoA <=> myristoyl-CoA(4-) + NADP(+) | intracellular | 1.3.1.38, 1.3.1.8 | ZYRO0A03916g or ZYRO0E08338g | -
trans-Dodec-2-enoyl-CoA reductase | H(+) + NADPH + trans-dodec-2-enoyl-CoA(4-) <=> lauroyl-CoA(4-) + NADP(+) | intracellular | 1.3.1.38, 1.3.1.8 | ZYRO0A03916g or ZYRO0E08338g | -
Lauroyl-CoA:acetyl-CoA C-acyltransferase | CoA + 3-oxotetradecanoyl-CoA <=> acetyl-CoA(4-) + lauroyl-CoA(4-) | intracellular | 2.3.1.155, 2.3.1.16, 2.3.1.9 | ZYRO0B16676g | -
butanoyl-CoA:acetyl-CoA C-butanoyltransferase | CoA + 3-oxohexanoyl-CoA <=> acetyl-CoA(4-) + butanoyl-CoA | intracellular | 2.3.1.155, 2.3.1.16, 2.3.1.9 | ZYRO0A02728g or ZYRO0B16676g | -
Hexanoyl-CoA:acetyl-CoA C-acyltransferase | CoA + 3-oxooctanoyl-CoA <=> acetyl-CoA(4-) + hexanoyl-CoA | intracellular | 2.3.1.155, 2.3.1.16, 2.3.1.9 | ZYRO0B16676g | -
Octanoyl-CoA:acetyl-CoA C-acyltransferase | CoA + 3-oxodecanoyl-CoA <=> acetyl-CoA(4-) + octanoyl-CoA(4-) | intracellular | 2.3.1.155, 2.3.1.16, 2.3.1.9 | ZYRO0B16676g | -
Decanoyl-CoA:acetyl-CoA C-acyltransferase | CoA + 3-oxolauroyl-CoA <=> acetyl-CoA(4-) + decanoyl-CoA | intracellular | 2.3.1.155, 2.3.1.16, 2.3.1.9 | ZYRO0B16676g | -
myristoyl-CoA:acetylCoA C-myristoyltransferase | CoA + 3-oxopalmitoyl-CoA(4-) <=> acetyl-CoA(4-) + myristoyl-CoA(4-) | intracellular | 2.3.1.155, 2.3.1.16, 2.3.1.9 | ZYRO0B16676g | -
trans-Dec-2-enoyl-CoA reductase | H(+) + trans-dec-2-enoyl-CoA + NADPH <=> decanoyl-CoA + NADP(+) | intracellular | 1.3.1.38, 1.3.1.8 | ZYRO0A03916g or ZYRO0E08338g | -
trans-Oct-2-enoyl-CoA reductase | H(+) + NADPH + trans-oct-2-enoyl-CoA <=> octanoyl-CoA(4-) + NADP(+) | intracellular | 1.3.1.38, 1.3.1.8 | ZYRO0A03916g or ZYRO0E08338g | -
trans-Hex-2-enoyl-CoA reductase | H(+) + NADPH + trans-hex-2-enoyl-CoA <=> NADP(+) + hexanoyl-CoA | intracellular | 1.3.1.38, 1.3.1.8 | ZYRO0A03916g or ZYRO0E08338g | -
(3R)-3-Hydroxyacyl-CoA:NADP+ oxidoreductase | H(+) + NADPH + 3-oxo-fatty acyl-CoA <=> NADP(+) + (R)-3-hydroxyacyl-CoA | intracellular | 1.1.1.330, 1.1.1.36 | ZYRO0F08756g | -
acyl-CoA:NADP+ 2-oxidoreductase | H(+) + trans-2,3-didehydroacyl-CoA + NADPH <=> acyl-CoA + NADP(+) | intracellular | 1.3.1.37, 1.3.1.38, 1.3.1.8, 1.3.1.93 | ZYRO0A05038g or ZYRO0A03916g | -
acyl-CoA:malonyl-CoA C-acyltransferase (decarboxylating) | CoA + CO(2) + 3-oxo-fatty acyl-CoA <=> malonyl-CoA(5-) + acyl-CoA | intracellular | 2.3.1.199 | ZYRO0B07458g or ZYRO0C17842g | -
Palmitoyl-CoA hydrolase | H2O + palmitoyl-CoA <=> H(+) + palmitate + CoA | intracellular | 3.1.2.2, 3.1.2.22 | ZYRO0D15246g or ZYRO0F12694g | -
(3S)-3-Hydroxyacyl-CoA hydro-lyase | H2O + trans-2,3-didehydroacyl-CoA <=> (S)-3-hydroxyacyl-CoA | intracellular | 4.2.1.134, 4.2.1.17, 4.2.1.74 | ZYRO0G15334g | -

Genes: ZYRO0A03916g, ZYRO0E08338g, ZYRO0F08756g, ZYRO0A05038g, ZYRO0G15334g, ZYRO0B07458g, ZYRO0C17842g, ZYRO0A02728g, ZYRO0B16676g, ZYRO0D15246g, ZYRO0F12694g

Subsystem: Fatty acid elongation